Terpenoid backbone biosynthesis in Saccharomyces cerevisiae S288C
Subsystem of Model Exported from COBRA Toolbox (hongzhonglu/yeast_GEM_multi_omics_analysis), a genome-scale metabolic model of Saccharomyces cerevisiae S288C. It holds 11 reactions and 8 genes.

1. hydroxymethylglutaryl CoA reductase (r_0558)
   3-hydroxy-3-methylglutaryl-CoA + 2 H+ + 2 NADPH -> (R)-mevalonate + CoA + 2 NADP(+)  (cytoplasm)
   Genes: HMG2 [YLR450W] or HMG1 [YML075C]
   Note: alternative MetaNetX ID MNXR100659 (PR #220)

2. mevalonate kinase (atp) (r_0735)
   (R)-mevalonate + ATP -> (R)-5-phosphomevalonic acid + ADP + H+  (cytoplasm)
   Genes: ERG12 [YMR208W]

3. phosphomevalonate kinase (r_0904)
   (R)-5-phosphomevalonic acid + ATP -> (R)-5-diphosphomevalonic acid + ADP  (cytoplasm)
   Genes: ERG8 [YMR220W]

4. mevalonate pyrophoshate decarboxylase (r_0739)
   (R)-5-diphosphomevalonic acid + ATP -> ADP + CO2 + isopentenyl diphosphate + phosphate  (cytoplasm)
   Genes: MVD1 [YNR043W]

5. dimethylallyltranstransferase (r_0355)
   isopentenyl diphosphate + prenyl diphosphate(3-) -> diphosphate + geranyl diphosphate  (cytoplasm)
   Genes: ERG20 [YJL167W]

6. geranyltranstransferase (r_0462)
   geranyl diphosphate + isopentenyl diphosphate -> farnesyl diphosphate + diphosphate  (cytoplasm)
   Genes: ERG20 [YJL167W]

7. isopentenyl-diphosphate D-isomerase (r_0667)
   isopentenyl diphosphate <-> prenyl diphosphate(3-)  (cytoplasm)
   Genes: IDI1 [YPL117C]

8. mevalonate kinase (ctp) (r_0736)
   (R)-mevalonate + CTP -> (R)-5-phosphomevalonic acid + CDP + H+  (cytoplasm)
   Genes: ERG12 [YMR208W]

9. mevalonate kinase (gtp) (r_0737)
   (R)-mevalonate + GTP -> (R)-5-phosphomevalonic acid + GDP + H+  (cytoplasm)
   Genes: ERG12 [YMR208W]

10. mevalonate kinase (UTP) (r_0738)
   (R)-mevalonate + UTP -> (R)-5-phosphomevalonic acid + H+ + UDP  (cytoplasm)
   Genes: ERG12 [YMR208W]

11. hydroxymethylglutaryl CoA synthase (r_0560)
   acetoacetyl-CoA + acetyl-CoA + H2O -> 3-hydroxy-3-methylglutaryl-CoA + CoA + H+  (cytoplasm)
   Genes: ERG13 [YML126C]

Genes: ERG20, HMG2, HMG1, ERG13, IDI1, ERG12, MVD1, ERG8